A KEGG organism pathway
Organism: Cupriavidus sp. EM10 (Prokaryotes > Bacteria > Betaproteobacteria > Cupriavidus)
Genes are placed on KEGG's reference pathway by orthology. The organism may not use every step.
Only part of this genome's gene assignments is listed here.

[Reactions]
* Phosphoenolpyruvate <=> 3-Phosphonopyruvate (R00661, EC 5.4.2.9). Catalysed by phosphoenolpyruvate phosphomutase: aepX (KLP38_07750).
* 3-Phosphonopyruvate => Phosphonoacetaldehyde. 3-Phosphonopyruvate <=> Phosphonoacetaldehyde + CO2 (R04053, EC 4.1.1.82). Catalysed by phosphonopyruvate decarboxylase: aepY (KLP38_07745).
* Methylphosphonate => alpha-D-Ribose 1-methylphosphonate 5-triphosphate. ATP + Methylphosphonate <=> alpha-D-Ribose 1-methylphosphonate 5-triphosphate + Adenine (R10185, EC 2.7.8.37). Catalysed by alpha-D-ribose 1-methylphosphonate 5-triphosphate synthase subunit PhnL: phnL (KLP38_03725); alpha-D-ribose 1-methylphosphonate 5-triphosphate synthase subunit PhnH: phnH (KLP38_03745); alpha-D-ribose 1-methylphosphonate 5-triphosphate synthase subunit PhnG: phnG (KLP38_03750).

This pathway is Phosphonate and phosphinate metabolism - Cupriavidus sp. EM10.
KEGG pathway cupe00440
Class: Metabolism > Metabolism of other amino acids
